Synthesis and degradation of ketone bodies in Pseudoxanthomonas suwonensis (strain 11-1)
Subsystem of Path2Models BMID000000141659, a genome-scale metabolic model of Pseudoxanthomonas suwonensis (strain 11-1). It holds 4 reactions and 6 genes.
The model assigns no subsystems; reactions are grouped by the KEGG pathway of their KEGG reaction, so a group may be only a fragment of its pathway. Arrows are two-way because the pipeline did not curate directions.

1. (R)-3-Hydroxybutanoate:NAD+ oxidoreductase (MNXR943_i), EC 1.1.1.30
   (R)-3-hydroxybutanoate + NAD(+) <-> H(+) + NADH(2-) + acetoacetate  (intracellular)
   Genes: Psesu_1253

2. (S)-3-hydroxy-3-methylglutaryl-CoA acetoacetate-lyase (acetyl-CoA-forming) (MNXR2984_i), EC 4.1.3.4
   acetoacetate + acetyl-CoA(4-) <-> (3S)-3-hydroxy-3-methylglutaryl-CoA(5-)  (intracellular)
   Genes: Psesu_1648

3. succinyl-CoA:acetoacetate CoA-transferase (MNXR3946_i), EC 2.8.3.5
   acetoacetate + succinyl-CoA(5-) <-> acetoacetyl-CoA(4-) + succinate(2-)  (intracellular)
   Genes: Psesu_2443 or Psesu_2444

4. Acetyl-CoA:acetyl-CoA C-acetyltransferase (MNXR341_i), EC 2.3.1.16, 2.3.1.9
   CoA + acetoacetyl-CoA(4-) <-> 2 acetyl-CoA(4-)  (intracellular)
   Genes: Psesu_0097 or Psesu_1637